blankName (saracardoso/Metabolic_Models): Beta oxidation of unsaturated fatty acids (n-7) (mitochondrial)
Organism: Homo sapiens
17 reactions and 14 genes.

1. MAR03240, EC 1.3.8.7, 1.3.8.8, 1.3.8.9, 1.3.99.-
   (13Z)-eicosenoyl-CoA + FAD -> FADH2 + trans,cis-2,13-eicosadienoyl-CoA  (mitochondria)
   Genes: ACADVL or ACADL or ACADM or ACAD9

2. MAR03241, EC 4.2.1.17
   H2O + trans,cis-2,13-eicosadienoyl-CoA -> 3(S)-hydroxy-13-cis-eicosenoyl-CoA  (mitochondria)
   Genes: HADHA and EHHADH and ECHS1

3. MAR03242, EC 1.1.1.35, 1.1.1.211
   3(S)-hydroxy-13-cis-eicosenoyl-CoA + NAD+ -> 3-oxo-13-cis-eicosenoyl-CoA + H+ + NADH  (mitochondria)
   Genes: HSD17B10 and HADHA and HADH

4. MAR03243, EC 2.3.1.16, 1.1.1.211
   3-oxo-13-cis-eicosenoyl-CoA + CoA -> acetyl-CoA + cis-vaccenoyl-CoA  (mitochondria)
   Genes: HADHA and HADHB and ACAA2

5. MAR03244, EC 1.3.8.7, 1.3.8.8, 1.3.8.9, 1.3.99.-
   cis-vaccenoyl-CoA + FAD -> FADH2 + trans,cis-octadeca-2,11-dienoyl-CoA  (mitochondria)
   Genes: ACADVL or ACADL or ACADM or ACAD9

6. MAR03245, EC 4.2.1.17
   H2O + trans,cis-octadeca-2,11-dienoyl-CoA -> (S)-3-hydroxy-11-cis-octadecenoyl-CoA  (mitochondria)
   Genes: HADHA and EHHADH and ECHS1

7. MAR03246, EC 1.1.1.35, 1.1.1.211
   (S)-3-hydroxy-11-cis-octadecenoyl-CoA + NAD+ -> 3-oxo-11-cis-octadecenoyl-CoA + H+ + NADH  (mitochondria)
   Genes: HSD17B10 and HADHA and HADH

8. MAR03247, EC 2.3.1.16, 1.1.1.211
   3-oxo-11-cis-octadecenoyl-CoA + CoA -> acetyl-CoA + palmitoleoyl-CoA  (mitochondria)
   Genes: HADHA and HADHB and ACAA2

9. MAR03250, EC 1.3.8.7, 1.3.8.8, 1.3.8.9, 1.3.99.-
   FAD + palmitoleoyl-CoA -> FADH2 + trans,cis-hexadeca-2,9-dienoyl-CoA  (mitochondria)
   Genes: ACADVL or ACADL or ACADM or ACAD9
   Evidence: PMID 1047780, 8973539, 11135616

10. MAR03252, EC 4.2.1.17
   H2O + trans,cis-hexadeca-2,9-dienoyl-CoA -> (S)-3-hydroxypalmitoleoyl-CoA  (mitochondria)
   Genes: HADHA and EHHADH and ECHS1
   Evidence: PMID 9920399, 10407780, 9568246, 7923814

11. MAR03254, EC 1.1.1.35, 1.1.1.211
   (S)-3-hydroxypalmitoleoyl-CoA + NAD+ -> 3-oxopalmitoleoyl-CoA + H+ + NADH  (mitochondria)
   Genes: HSD17B10 and HADHA and HADH
   Evidence: PMID 7923814, 8319713, 11427448, 9920399

12. MAR03256, EC 2.3.1.16, 1.1.1.211
   3-oxopalmitoleoyl-CoA + CoA -> (7Z)-tetradecenoyl-CoA + acetyl-CoA  (mitochondria)
   Genes: HADHA and HADHB and ACAA2
   Evidence: PMID 7923814, 9920399, 9568246

13. MAR03258, EC 1.3.8.7, 1.3.8.8, 1.3.8.9, 1.3.99.-
   (7Z)-tetradecenoyl-CoA + FAD -> FADH2 + trans,cis-myristo-2,7-dienoyl-CoA  (mitochondria)
   Genes: ACADVL or ACADL or ACADM or ACAD9
   Evidence: PMID 1047780, 8973539, 11135616

14. MAR03260, EC 4.2.1.17
   H2O + trans,cis-myristo-2,7-dienoyl-CoA -> cis-(3S)-hydroxytetradec-7-enoyl-CoA  (mitochondria)
   Genes: HADHA and EHHADH and ECHS1
   Evidence: PMID 9568246, 7923814, 9920399, 10407780

15. MAR03262, EC 1.1.1.35, 1.1.1.211
   cis-(3S)-hydroxytetradec-7-enoyl-CoA + NAD+ -> 3-oxomyrist-7-enoyl-CoA + H+ + NADH  (mitochondria)
   Genes: HSD17B10 and HADHA and HADH
   Evidence: PMID 8319713, 11427448, 9920399, 7923814

16. MAR03264, EC 2.3.1.16, 1.1.1.211
   3-oxomyrist-7-enoyl-CoA + CoA -> (5Z)-dodecenoyl-CoA + acetyl-CoA  (mitochondria)
   Genes: HADHA and HADHB and ACAA2
   Evidence: PMID 9920399, 9568246, 7923814

17. MAR03272, EC 5.3.3.8, 5.3.3.-
   (2E)-dodecenoyl-CoA <-> (5Z)-dodecenoyl-CoA  (mitochondria)
   Genes: ECH1 or ECI1 or ECI2
   Evidence: PMID 8486162
   KEGG R04100; MetaNetX MNXR108657, MNXR97183